Alanine, aspartate and glutamate metabolism in Neisseria meningitidis serogroup C (strain 053442)
Subsystem of Path2Models BMID000000141969, a genome-scale metabolic model of Neisseria meningitidis serogroup C (strain 053442). It holds 30 reactions and 41 genes.
The model assigns no subsystems; reactions are grouped by the KEGG pathway of their KEGG reaction, so a group may be only a fragment of its pathway. Arrows are two-way because the pipeline did not curate directions.

- H2O + L-glutamine zwitterion + 5-phosphoribosyl diphosphate <=> diphosphate(3-) + 5-phosphonato-D-ribosylaminium(1-) + L-glutamate in the intracellular. 5-phosphoribosylamine:diphosphate phospho-alpha-D-ribosyltransferase (glutamate-amidating) (EC 2.4.2.14), encoded by NMCC_0648 or MetaCyc_GJ7Z_646_MONOMER.
- H2O + 2 ATP + L-glutamine zwitterion + bicarbonate <=> 2 H(+) + carbamoyl phosphate(2-) + 2 ADP + L-glutamate + phosphate in the intracellular. hydrogen-carbonate:L-glutamine amido-ligase (ADP-forming, carbamate-phosphorylating) (EC 6.3.5.5), encoded by NMCC_0367 or NMCC_0373 or NMCC_0406 or MetaCyc_GJ7Z_365_MONOMER or MetaCyc_GJ7Z_371_MONOMER or MetaCyc_GJ7Z_404_MONOMER.
- H(+) + N-carbamoyl-L-aspartate(2-) + phosphate <=> carbamoyl phosphate(2-) + L-aspartate(1-) in the intracellular. carbamoyl-phosphate:L-aspartate carbamoyltransferase (EC 2.1.3.2), encoded by NMCC_2043 or NMCC_2044 or MetaCyc_GJ7Z_2045_MONOMER or MetaCyc_GJ7Z_2046_MONOMER.
- H(+) + IMP(2-) + L-aspartate(1-) + GTP <=> 2 H(+) + GDP(2-) + N(6)-(1,2-dicarboxylatoethyl)-AMP(4-) + phosphate in the intracellular. IMP:L-aspartate ligase (GDP-forming) (EC 6.3.4.4), encoded by NMCC_0779 or MetaCyc_GJ7Z_777_MONOMER.
- AMP + fumarate(2-) <=> N(6)-(1,2-dicarboxylatoethyl)-AMP(4-) in the intracellular. N6-(1,2-dicarboxyethyl)AMP AMP-lyase (fumarate-forming) (EC 4.3.2.2), encoded by NMCC_1861 or MetaCyc_GJ7Z_1857_MONOMER.
- NH4(+) + L-aspartate(1-) <=> L-asparagine zwitterion + H2O in the intracellular. L-Asparagine amidohydrolase (EC 3.5.1.1, 3.5.1.38, 3.5.5.4), encoded by NMCC_1601 or MetaCyc_GJ7Z_1598_MONOMER.
- H(+) + diphosphate(3-) + AMP + L-asparagine zwitterion <=> NH4(+) + ATP + L-aspartate(1-) in the intracellular. L-aspartate:ammonia ligase (AMP-forming) (EC 6.3.1.1, 6.3.5.4), encoded by NMCC_1601.
- H2O + dioxygen + L-aspartate(1-) <=> NH4(+) + hydrogen peroxide + oxaloacetate in the intracellular. L-Aspartic acid:oxygen oxidoreductase (deaminating) (EC 1.4.3.15, 1.4.3.16, 1.4.3.2), encoded by NMCC_1751.
- NH4(+) + fumarate(2-) <=> L-aspartate(1-) in the intracellular. L-Aspartate ammonia-lyase (EC 3.5.1.38, 4.3.1.1), encoded by NMCC_1166 or MetaCyc_GJ7Z_1164_MONOMER.
- oxaloacetate + L-glutamate <=> 2-oxoglutarate + L-aspartate(1-) in the intracellular. L-Aspartate:2-oxoglutarate aminotransferase (EC 2.6.1.1), encoded by NMCC_0481 or NMCC_1385 or MetaCyc_GJ7Z_1383_MONOMER.
- pyruvate + L-glutamate <=> 2-oxoglutarate + L-alanine zwitterion in the intracellular. L-Alanine:2-oxoglutarate aminotransferase (EC 2.6.1.2), encoded by NMCC_1385 or NMCC_0481.
- H2O + NAD(+) + L-glutamate <=> H(+) + NADH(2-) + NH4(+) + 2-oxoglutarate in the intracellular. L-glutamate:NAD+ oxidoreductase (deaminating) (EC 1.4.1.2, 1.4.1.3, 1.4.1.4), encoded by NMCC_1388 or NMCC_1621 or NMCC_0481 or MetaCyc_GJ7Z_1386_MONOMER or MetaCyc_GJ7Z_1618_MONOMER.
- H2O + NADP(+) + L-glutamate <=> H(+) + NH4(+) + 2-oxoglutarate + NADPH in the intracellular. L-Glutamate:NADP+ oxidoreductase (deaminating) (EC 1.4.1.13, 1.4.1.2, 1.4.1.3, 1.4.1.4), encoded by NMCC_1621 or NMCC_0481 or NMCC_1388 or MetaCyc_GJ7Z_1386_MONOMER or MetaCyc_GJ7Z_1618_MONOMER.
- H(+) + NADH(2-) + 2-oxoglutarate + L-glutamine zwitterion <=> NAD(+) + 2 L-glutamate in the intracellular. L-glutamate:NAD+ oxidoreductase (transaminating) (EC 1.4.1.14), encoded by NMCC_0481 or NMCC_1388 or NMCC_1621.
- H(+) + L-glutamine zwitterion + ADP + phosphate <=> NH4(+) + ATP + L-glutamate in the intracellular. L-Glutamate:ammonia ligase (ADP-forming) (EC 6.3.1.2), encoded by NMCC_1782 or MetaCyc_GJ7Z_1779_MONOMER.
- 2 H2O + (S)-1-pyrroline-5-carboxylate + NAD(+) <=> H(+) + NADH(2-) + L-glutamate in the intracellular. (S)-1-pyrroline-5-carboxylate:NAD+ oxidoreductase (EC 1.5.1.-, 1.5.1.12), encoded by NMCC_1744.
- 2 H2O + (S)-1-pyrroline-5-carboxylate + NADP(+) <=> H(+) + NADPH + L-glutamate in the intracellular. (S)-1-pyrroline-5-carboxylate:NADP+ oxidoreductase (EC 1.5.1.12), encoded by NMCC_1744 or MetaCyc_GJ7Z_1741_MONOMER.
- L-glutamine zwitterion + beta-D-fructofuranose 6-phosphate(2-) <=> 2-ammonio-2-deoxy-D-glucopyranose 6-phosphate(1-) + L-glutamate in the intracellular. L-glutamine:D-fructose-6-phosphate isomerase (deaminating) (EC 2.6.1.16), encoded by NMCC_0032 or MetaCyc_GJ7Z_32_MONOMER.
- H2O + L-glutamine zwitterion <=> NH4(+) + L-glutamate in the intracellular. L-Glutamine amidohydrolase (EC 1.4.1.13, 1.4.7.1, 3.5.1.2, 3.5.1.38, 4.3.3.6, 6.3.5.4, 6.3.5.5), encoded by NMCC_1782 or MetaCyc_GJ7Z_365_MONOMER or MetaCyc_GJ7Z_371_MONOMER or MetaCyc_GJ7Z_404_MONOMER.
- H2O + ATP + L-glutamine zwitterion + L-aspartate(1-) <=> H(+) + diphosphate(3-) + AMP + L-asparagine zwitterion + L-glutamate in the intracellular. L-aspartate:L-glutamine amido-ligase (AMP-forming) (EC 6.3.5.4), encoded by NMCC_1601.
- H(+) + 2-oxoglutarate + L-glutamine zwitterion + NADPH <=> NADP(+) + 2 L-glutamate in the intracellular. L-Glutamate:NADP+ oxidoreductase (transaminating) (EC 1.4.1.13), encoded by NMCC_0481 or NMCC_1388 or NMCC_1621.
- 4-oxobutanoate + L-glutamate <=> 4-aminobutanoate + 2-oxoglutarate in the intracellular. 4-aminobutanoate:2-oxoglutarate aminotransferase (EC 2.6.1.19), encoded by MetaCyc_GJ7Z_1281_MONOMER.
- 2 H(+) + succinate(2-) + NADPH <=> 4-oxobutanoate + H2O + NADP(+) in the intracellular. Succinate-semialdehyde:NADP+ oxidoreductase (EC 1.2.1.16, 1.2.1.79), encoded by NMCC_1399 or MetaCyc_GJ7Z_1397_MONOMER.
- 2 H(+) + NADH(2-) + succinate(2-) <=> 4-oxobutanoate + H2O + NAD(+) in the intracellular. Succinate-semialdehyde:NAD+ oxidoreductase (EC 1.2.1.16, 1.2.1.24), encoded by NMCC_1399.
- H2O + L-alanine zwitterion + NAD(+) <=> H(+) + NADH(2-) + NH4(+) + pyruvate in the intracellular. L-Alanine:NAD+ oxidoreductase (deaminating) (EC 1.4.1.1), encoded by NMCC_1385.
- 3 H(+) + carbamoyl phosphate(2-) + 2 ADP + phosphate <=> CO(2) + NH4(+) + H2O + 2 ATP in the intracellular. Carbon-dioxide:ammonia ligase (ADP-forming,carbamate-phosphorylating) (EC 6.3.4.16), encoded by MetaCyc_GJ7Z_365_MONOMER or MetaCyc_GJ7Z_371_MONOMER or MetaCyc_GJ7Z_404_MONOMER.
- pyruvate + glycine <=> L-alanine zwitterion + glyoxylate in the intracellular. L-Alanine:glyoxylate aminotransferase (EC 2.6.1.44), encoded by NMCC_1385.
- pyruvate + L-aspartate(1-) <=> L-alanine zwitterion + oxaloacetate in the intracellular. L-alanine:oxaloacetate aminotransferase (EC 2.6.1.12), encoded by NMCC_1385.
- H(+) + diphosphate(3-) + AMP + (N(omega)-L-arginino)succinate(1-) <=> L-citrulline zwitterion + ATP + L-aspartate(1-) in the intracellular. L-Citrulline:L-aspartate ligase (AMP-forming) (EC 6.3.4.5), encoded by NMCC_2087 or MetaCyc_GJ7Z_2089_MONOMER.
- L-argininium(1+) + fumarate(2-) <=> (N(omega)-L-arginino)succinate(1-) in the intracellular. 2-(Nomega-L-arginino)succinate arginine-lyase (fumarate-forming) (EC 4.3.2.1), encoded by NMCC_0585 or MetaCyc_GJ7Z_583_MONOMER.

Genes: NMCC_0648, MetaCyc_GJ7Z_646_MONOMER, NMCC_1861, MetaCyc_GJ7Z_1857_MONOMER, NMCC_0779, MetaCyc_GJ7Z_777_MONOMER, NMCC_0367, NMCC_0373, NMCC_0406, MetaCyc_GJ7Z_365_MONOMER, MetaCyc_GJ7Z_371_MONOMER, MetaCyc_GJ7Z_404_MONOMER, NMCC_2043, NMCC_2044, MetaCyc_GJ7Z_2045_MONOMER, MetaCyc_GJ7Z_2046_MONOMER, NMCC_1601, MetaCyc_GJ7Z_1598_MONOMER, NMCC_1751, NMCC_0481, NMCC_1385, MetaCyc_GJ7Z_1383_MONOMER, NMCC_2087, MetaCyc_GJ7Z_2089_MONOMER, NMCC_1166, MetaCyc_GJ7Z_1164_MONOMER, NMCC_0585, MetaCyc_GJ7Z_583_MONOMER, NMCC_1399, MetaCyc_GJ7Z_1397_MONOMER, NMCC_1388, NMCC_1621, MetaCyc_GJ7Z_1386_MONOMER, MetaCyc_GJ7Z_1618_MONOMER, NMCC_1782, MetaCyc_GJ7Z_1779_MONOMER, NMCC_1744, MetaCyc_GJ7Z_1741_MONOMER, NMCC_0032, MetaCyc_GJ7Z_32_MONOMER, MetaCyc_GJ7Z_1281_MONOMER